selenate reduction in an organism or community that the file does not name
Subsystem of bin_126 (David-Lee86/min-com-choc), a genome-scale metabolic model of an organism or community that the file does not name. It holds 5 reactions and 4 genes.

1. ATP:sulfate adenylyltransferase
   selenate + ATP + H+ → adenosine 5'-phosphoselenate + diphosphate  (cytosol)
   Genes: (bin_126_contig2_1276454_1277425_+) or (bin_126_contig2_1274724_1275518_+) or (bin_126_contig2_1275801_1276418_+) or (bin_126_contig2_1275547_1275714_+)

2. RXN-12721
   adenosine 5'-phosphoselenate + 2 glutathione → selenite + AMP + glutathione disulfide + 2 H+  (cytosol)

3. Painter reaction
   selenite + 4 glutathione + 2 H+ → selenodiglutathione + glutathione disulfide + 3 H2O  (cytosol)

4. RXN-12865
   selenodiglutathione + NADPH + H+ → glutathioselenol + glutathione + NADP+  (cytosol)

5. RXN-12867
   glutathioselenol + NADPH + H+ → hydrogen selenide + glutathione + NADP+  (cytosol)

Genes: bin_126_contig2_1276454_1277425_+, bin_126_contig2_1274724_1275518_+, bin_126_contig2_1275801_1276418_+, bin_126_contig2_1275547_1275714_+